A KEGG organism pathway
Organism: Chlamydia trachomatis L2b/LST (Prokaryotes > Bacteria > Chlamydiota > Chlamydia)
Derived from the reference map by orthology, which does not show that the pathway is active here.

## Reactions
- [Dihydrolipoyllysine-residue succinyltransferase] S-glutaryldihydrolipoyllysine => Glutaryl-CoA. Glutaryl-CoA + Enzyme N6-(dihydrolipoyl)lysine <=> CoA + [Dihydrolipoyllysine-residue succinyltransferase] S-glutaryldihydrolipoyllysine (R02571, EC 2.3.1.61). Catalysed by 2-oxoglutarate dehydrogenase E2 component (dihydrolipoamide succinyltransferase): L2BLST_00057, L2BLST_00414.
- Enzyme N6-(dihydrolipoyl)lysine => Enzyme N6-(lipoyl)lysine. Enzyme N6-(dihydrolipoyl)lysine + NAD+ <=> Enzyme N6-(lipoyl)lysine + NADH + H+ (R07618, EC 1.8.1.4). Catalysed by dihydrolipoyl dehydrogenase: L2BLST_00584.

Name of this pathway: Lysine degradation - Chlamydia trachomatis L2b/LST
KEGG pathway ctrl00310
Class: Metabolism > Amino acid metabolism
